Patatin-like phospholipase domain-containing protein 3 (gene PNPLA3, UniProt Q9NST1, HMDBP00232, locus 22q13.31); also called Acylglycerol O-acyltransferase, Adiponutrin, Calcium-independent phospholipase A2-epsilon, iPLA2-epsilon (part 16 of 28)

Organism: Homo sapiens

Associated metabolites:
TG(18:1(9Z)/22:5(7Z,10Z,13Z,16Z,19Z)/18:2(9Z,12Z)); TG(18:1(9Z)/22:5(7Z,10Z,13Z,16Z,19Z)/18:3(6Z,9Z,12Z)); TG(18:1(9Z)/22:5(7Z,10Z,13Z,16Z,19Z)/20:2n6); TG(18:1(9Z)/22:5(7Z,10Z,13Z,16Z,19Z)/20:3n6); TG(18:1(9Z)/22:5(7Z,10Z,13Z,16Z,19Z)/20:4(5Z,8Z,11Z,14Z)); TG(18:1(9Z)/22:5(7Z,10Z,13Z,16Z,19Z)/22:2(13Z,16Z)); TG(18:1(9Z)/22:5(7Z,10Z,13Z,16Z,19Z)/22:4(7Z,10Z,13Z,16Z)); TG(18:1(9Z)/22:5(7Z,10Z,13Z,16Z,19Z)/22:5(4Z,7Z,10Z,13Z,16Z)); TG(18:1(9Z)/22:5(7Z,10Z,13Z,16Z,19Z)/18:3(9Z,12Z,15Z)); TG(18:1(9Z)/22:5(7Z,10Z,13Z,16Z,19Z)/18:4(6Z,9Z,12Z,15Z)); TG(18:1(9Z)/22:5(7Z,10Z,13Z,16Z,19Z)/20:4(8Z,11Z,14Z,17Z)); TG(18:1(9Z)/22:5(7Z,10Z,13Z,16Z,19Z)/20:5(5Z,8Z,11Z,14Z,17Z)); TG(18:1(9Z)/22:5(7Z,10Z,13Z,16Z,19Z)/22:5(7Z,10Z,13Z,16Z,19Z)); TG(18:1(9Z)/22:5(7Z,10Z,13Z,16Z,19Z)/22:6(4Z,7Z,10Z,13Z,16Z,19Z)); TG(18:1(9Z)/22:5(7Z,10Z,13Z,16Z,19Z)/O-18:0); TG(18:1(9Z)/22:6(4Z,7Z,10Z,13Z,16Z,19Z)/18:1(9Z)); TG(18:1(9Z)/22:6(4Z,7Z,10Z,13Z,16Z,19Z)/20:1(11Z)); TG(18:1(9Z)/22:6(4Z,7Z,10Z,13Z,16Z,19Z)/20:3(5Z,8Z,11Z)); TG(18:1(9Z)/22:6(4Z,7Z,10Z,13Z,16Z,19Z)/22:1(13Z)); TG(18:1(9Z)/22:6(4Z,7Z,10Z,13Z,16Z,19Z)/24:1(15Z)); TG(18:1(9Z)/22:6(4Z,7Z,10Z,13Z,16Z,19Z)/18:2(9Z,12Z)); TG(18:1(9Z)/22:6(4Z,7Z,10Z,13Z,16Z,19Z)/18:3(6Z,9Z,12Z)); TG(18:1(9Z)/22:6(4Z,7Z,10Z,13Z,16Z,19Z)/20:2n6); TG(18:1(9Z)/22:6(4Z,7Z,10Z,13Z,16Z,19Z)/20:3n6); TG(18:1(9Z)/22:6(4Z,7Z,10Z,13Z,16Z,19Z)/20:4(5Z,8Z,11Z,14Z)); TG(18:1(9Z)/22:6(4Z,7Z,10Z,13Z,16Z,19Z)/22:2(13Z,16Z)); TG(18:1(9Z)/22:6(4Z,7Z,10Z,13Z,16Z,19Z)/22:4(7Z,10Z,13Z,16Z)); TG(18:1(9Z)/22:6(4Z,7Z,10Z,13Z,16Z,19Z)/22:5(4Z,7Z,10Z,13Z,16Z)); TG(18:1(9Z)/22:6(4Z,7Z,10Z,13Z,16Z,19Z)/18:3(9Z,12Z,15Z)); TG(18:1(9Z)/22:6(4Z,7Z,10Z,13Z,16Z,19Z)/18:4(6Z,9Z,12Z,15Z)); TG(18:1(9Z)/22:6(4Z,7Z,10Z,13Z,16Z,19Z)/20:4(8Z,11Z,14Z,17Z)); TG(18:1(9Z)/22:6(4Z,7Z,10Z,13Z,16Z,19Z)/20:5(5Z,8Z,11Z,14Z,17Z)); TG(18:1(9Z)/22:6(4Z,7Z,10Z,13Z,16Z,19Z)/22:5(7Z,10Z,13Z,16Z,19Z)); TG(18:1(9Z)/22:6(4Z,7Z,10Z,13Z,16Z,19Z)/22:6(4Z,7Z,10Z,13Z,16Z,19Z)); TG(18:1(9Z)/22:6(4Z,7Z,10Z,13Z,16Z,19Z)/O-18:0); TG(18:1(9Z)/O-18:0/18:1(9Z)); TG(18:1(9Z)/O-18:0/20:1(11Z)); TG(18:1(9Z)/O-18:0/20:3(5Z,8Z,11Z)); TG(18:1(9Z)/O-18:0/22:1(13Z)); TG(18:1(9Z)/O-18:0/24:1(15Z)); TG(18:1(9Z)/O-18:0/18:2(9Z,12Z)); TG(18:1(9Z)/O-18:0/18:3(6Z,9Z,12Z)); TG(18:1(9Z)/O-18:0/20:2n6); TG(18:1(9Z)/O-18:0/20:3n6); TG(18:1(9Z)/O-18:0/20:4(5Z,8Z,11Z,14Z)); TG(18:1(9Z)/O-18:0/22:2(13Z,16Z)); TG(18:1(9Z)/O-18:0/22:4(7Z,10Z,13Z,16Z)); TG(18:1(9Z)/O-18:0/22:5(4Z,7Z,10Z,13Z,16Z)); TG(18:1(9Z)/O-18:0/18:3(9Z,12Z,15Z)); TG(18:1(9Z)/O-18:0/18:4(6Z,9Z,12Z,15Z)); TG(18:1(9Z)/O-18:0/20:4(8Z,11Z,14Z,17Z)); TG(18:1(9Z)/O-18:0/20:5(5Z,8Z,11Z,14Z,17Z)); TG(18:1(9Z)/O-18:0/22:5(7Z,10Z,13Z,16Z,19Z)); TG(18:1(9Z)/O-18:0/22:6(4Z,7Z,10Z,13Z,16Z,19Z)); TG(20:1(11Z)/14:0/20:1(11Z)); TG(20:1(11Z)/14:0/20:3(5Z,8Z,11Z)); TG(20:1(11Z)/14:0/22:1(13Z)); TG(20:1(11Z)/14:0/24:1(15Z)); TG(20:1(11Z)/14:0/18:2(9Z,12Z)); TG(20:1(11Z)/14:0/18:3(6Z,9Z,12Z)); TG(20:1(11Z)/14:0/20:2n6); TG(20:1(11Z)/14:0/20:3n6); TG(20:1(11Z)/14:0/20:4(5Z,8Z,11Z,14Z)); TG(20:1(11Z)/14:0/22:2(13Z,16Z)); TG(20:1(11Z)/14:0/22:4(7Z,10Z,13Z,16Z)); TG(20:1(11Z)/14:0/22:5(4Z,7Z,10Z,13Z,16Z)); TG(20:1(11Z)/14:0/18:3(9Z,12Z,15Z)); TG(20:1(11Z)/14:0/18:4(6Z,9Z,12Z,15Z)); TG(20:1(11Z)/14:0/20:4(8Z,11Z,14Z,17Z)); TG(20:1(11Z)/14:0/20:5(5Z,8Z,11Z,14Z,17Z)); TG(20:1(11Z)/14:0/22:5(7Z,10Z,13Z,16Z,19Z)); TG(20:1(11Z)/14:0/22:6(4Z,7Z,10Z,13Z,16Z,19Z)); TG(20:1(11Z)/14:0/O-18:0); TG(20:1(11Z)/15:0/20:1(11Z)); TG(20:1(11Z)/15:0/20:3(5Z,8Z,11Z)); TG(20:1(11Z)/15:0/22:1(13Z)); TG(20:1(11Z)/15:0/24:1(15Z)); TG(20:1(11Z)/15:0/18:2(9Z,12Z)); TG(20:1(11Z)/15:0/18:3(6Z,9Z,12Z)); TG(20:1(11Z)/15:0/20:2n6); TG(20:1(11Z)/15:0/20:3n6); TG(20:1(11Z)/15:0/20:4(5Z,8Z,11Z,14Z)); TG(20:1(11Z)/15:0/22:2(13Z,16Z)); TG(20:1(11Z)/15:0/22:4(7Z,10Z,13Z,16Z)); TG(20:1(11Z)/15:0/22:5(4Z,7Z,10Z,13Z,16Z)); TG(20:1(11Z)/15:0/18:3(9Z,12Z,15Z)); TG(20:1(11Z)/15:0/18:4(6Z,9Z,12Z,15Z)); TG(20:1(11Z)/15:0/20:4(8Z,11Z,14Z,17Z)); TG(20:1(11Z)/15:0/20:5(5Z,8Z,11Z,14Z,17Z)); TG(20:1(11Z)/15:0/22:5(7Z,10Z,13Z,16Z,19Z)); TG(20:1(11Z)/15:0/22:6(4Z,7Z,10Z,13Z,16Z,19Z)); TG(20:1(11Z)/15:0/O-18:0); TG(20:1(11Z)/16:0/20:1(11Z)); TG(20:1(11Z)/16:0/20:3(5Z,8Z,11Z)); TG(20:1(11Z)/16:0/22:1(13Z)); TG(20:1(11Z)/16:0/24:1(15Z)); TG(20:1(11Z)/16:0/18:2(9Z,12Z)); TG(20:1(11Z)/16:0/18:3(6Z,9Z,12Z)); TG(20:1(11Z)/16:0/20:2n6); TG(20:1(11Z)/16:0/20:3n6); TG(20:1(11Z)/16:0/20:4(5Z,8Z,11Z,14Z)); TG(20:1(11Z)/16:0/22:2(13Z,16Z)); TG(20:1(11Z)/16:0/22:4(7Z,10Z,13Z,16Z)); TG(20:1(11Z)/16:0/22:5(4Z,7Z,10Z,13Z,16Z)); TG(20:1(11Z)/16:0/18:3(9Z,12Z,15Z)); TG(20:1(11Z)/16:0/18:4(6Z,9Z,12Z,15Z)); TG(20:1(11Z)/16:0/20:4(8Z,11Z,14Z,17Z)); TG(20:1(11Z)/16:0/20:5(5Z,8Z,11Z,14Z,17Z)); TG(20:1(11Z)/16:0/22:5(7Z,10Z,13Z,16Z,19Z)); TG(20:1(11Z)/16:0/22:6(4Z,7Z,10Z,13Z,16Z,19Z)); TG(20:1(11Z)/16:0/O-18:0); TG(20:1(11Z)/18:0/20:1(11Z)); TG(20:1(11Z)/18:0/20:3(5Z,8Z,11Z)); TG(20:1(11Z)/18:0/22:1(13Z)); TG(20:1(11Z)/18:0/24:1(15Z)); TG(20:1(11Z)/18:0/18:2(9Z,12Z)); TG(20:1(11Z)/18:0/18:3(6Z,9Z,12Z)); TG(20:1(11Z)/18:0/20:2n6); TG(20:1(11Z)/18:0/20:3n6); TG(20:1(11Z)/18:0/20:4(5Z,8Z,11Z,14Z)); TG(20:1(11Z)/18:0/22:2(13Z,16Z)); TG(20:1(11Z)/18:0/22:4(7Z,10Z,13Z,16Z)); TG(20:1(11Z)/18:0/22:5(4Z,7Z,10Z,13Z,16Z)); TG(20:1(11Z)/18:0/18:3(9Z,12Z,15Z)); TG(20:1(11Z)/18:0/18:4(6Z,9Z,12Z,15Z)); TG(20:1(11Z)/18:0/20:4(8Z,11Z,14Z,17Z)); TG(20:1(11Z)/18:0/20:5(5Z,8Z,11Z,14Z,17Z)); TG(20:1(11Z)/18:0/22:5(7Z,10Z,13Z,16Z,19Z)); TG(20:1(11Z)/18:0/22:6(4Z,7Z,10Z,13Z,16Z,19Z)); TG(20:1(11Z)/18:0/O-18:0); TG(20:1(11Z)/20:0/20:1(11Z)); TG(20:1(11Z)/20:0/20:3(5Z,8Z,11Z)); TG(20:1(11Z)/20:0/22:1(13Z)); TG(20:1(11Z)/20:0/24:1(15Z)); TG(20:1(11Z)/20:0/18:2(9Z,12Z)); TG(20:1(11Z)/20:0/18:3(6Z,9Z,12Z)); TG(20:1(11Z)/20:0/20:2n6); TG(20:1(11Z)/20:0/20:3n6); TG(20:1(11Z)/20:0/20:4(5Z,8Z,11Z,14Z)); TG(20:1(11Z)/20:0/22:2(13Z,16Z)); TG(20:1(11Z)/20:0/22:4(7Z,10Z,13Z,16Z)); TG(20:1(11Z)/20:0/22:5(4Z,7Z,10Z,13Z,16Z)); TG(20:1(11Z)/20:0/18:3(9Z,12Z,15Z)); TG(20:1(11Z)/20:0/18:4(6Z,9Z,12Z,15Z)); TG(20:1(11Z)/20:0/20:4(8Z,11Z,14Z,17Z)); TG(20:1(11Z)/20:0/20:5(5Z,8Z,11Z,14Z,17Z)); TG(20:1(11Z)/20:0/22:5(7Z,10Z,13Z,16Z,19Z)); TG(20:1(11Z)/20:0/22:6(4Z,7Z,10Z,13Z,16Z,19Z)); TG(20:1(11Z)/20:0/O-18:0); TG(20:1(11Z)/22:0/20:1(11Z)); TG(20:1(11Z)/22:0/20:3(5Z,8Z,11Z)); TG(20:1(11Z)/22:0/22:1(13Z)); TG(20:1(11Z)/22:0/24:1(15Z)); TG(20:1(11Z)/22:0/18:2(9Z,12Z)); TG(20:1(11Z)/22:0/18:3(6Z,9Z,12Z)); TG(20:1(11Z)/22:0/20:2n6); TG(20:1(11Z)/22:0/20:3n6); TG(20:1(11Z)/22:0/20:4(5Z,8Z,11Z,14Z)); TG(20:1(11Z)/22:0/22:2(13Z,16Z)); TG(20:1(11Z)/22:0/22:4(7Z,10Z,13Z,16Z)); TG(20:1(11Z)/22:0/22:5(4Z,7Z,10Z,13Z,16Z)); TG(20:1(11Z)/22:0/18:3(9Z,12Z,15Z)); TG(20:1(11Z)/22:0/18:4(6Z,9Z,12Z,15Z)); TG(20:1(11Z)/22:0/20:4(8Z,11Z,14Z,17Z)); TG(20:1(11Z)/22:0/20:5(5Z,8Z,11Z,14Z,17Z)); TG(20:1(11Z)/22:0/22:5(7Z,10Z,13Z,16Z,19Z)); TG(20:1(11Z)/22:0/22:6(4Z,7Z,10Z,13Z,16Z,19Z)); TG(20:1(11Z)/22:0/O-18:0); TG(20:1(11Z)/24:0/20:1(11Z)); TG(20:1(11Z)/24:0/20:3(5Z,8Z,11Z)); TG(20:1(11Z)/24:0/22:1(13Z)); TG(20:1(11Z)/24:0/24:1(15Z)); TG(20:1(11Z)/24:0/18:2(9Z,12Z)); TG(20:1(11Z)/24:0/18:3(6Z,9Z,12Z)); TG(20:1(11Z)/24:0/20:2n6); TG(20:1(11Z)/24:0/20:3n6); TG(20:1(11Z)/24:0/20:4(5Z,8Z,11Z,14Z)); TG(20:1(11Z)/24:0/22:2(13Z,16Z)); TG(20:1(11Z)/24:0/22:4(7Z,10Z,13Z,16Z)); TG(20:1(11Z)/24:0/22:5(4Z,7Z,10Z,13Z,16Z)); TG(20:1(11Z)/24:0/18:3(9Z,12Z,15Z)); TG(20:1(11Z)/24:0/18:4(6Z,9Z,12Z,15Z)); TG(20:1(11Z)/24:0/20:4(8Z,11Z,14Z,17Z)); TG(20:1(11Z)/24:0/20:5(5Z,8Z,11Z,14Z,17Z)); TG(20:1(11Z)/24:0/22:5(7Z,10Z,13Z,16Z,19Z)); TG(20:1(11Z)/24:0/22:6(4Z,7Z,10Z,13Z,16Z,19Z)); TG(20:1(11Z)/24:0/O-18:0); TG(20:1(11Z)/14:1(9Z)/20:1(11Z)); TG(20:1(11Z)/14:1(9Z)/20:3(5Z,8Z,11Z)); TG(20:1(11Z)/14:1(9Z)/22:1(13Z)); TG(20:1(11Z)/14:1(9Z)/24:1(15Z)); TG(20:1(11Z)/14:1(9Z)/18:2(9Z,12Z)); TG(20:1(11Z)/14:1(9Z)/18:3(6Z,9Z,12Z)); TG(20:1(11Z)/14:1(9Z)/20:2n6); TG(20:1(11Z)/14:1(9Z)/20:3n6); TG(20:1(11Z)/14:1(9Z)/20:4(5Z,8Z,11Z,14Z)); TG(20:1(11Z)/14:1(9Z)/22:2(13Z,16Z)); TG(20:1(11Z)/14:1(9Z)/22:4(7Z,10Z,13Z,16Z)); TG(20:1(11Z)/14:1(9Z)/22:5(4Z,7Z,10Z,13Z,16Z)); TG(20:1(11Z)/14:1(9Z)/18:3(9Z,12Z,15Z)); TG(20:1(11Z)/14:1(9Z)/18:4(6Z,9Z,12Z,15Z)); TG(20:1(11Z)/14:1(9Z)/20:4(8Z,11Z,14Z,17Z)); TG(20:1(11Z)/14:1(9Z)/20:5(5Z,8Z,11Z,14Z,17Z)); TG(20:1(11Z)/14:1(9Z)/22:5(7Z,10Z,13Z,16Z,19Z)); TG(20:1(11Z)/14:1(9Z)/22:6(4Z,7Z,10Z,13Z,16Z,19Z)); TG(20:1(11Z)/14:1(9Z)/O-18:0); TG(20:1(11Z)/16:1(9Z)/20:1(11Z)); TG(20:1(11Z)/16:1(9Z)/20:3(5Z,8Z,11Z)); TG(20:1(11Z)/16:1(9Z)/22:1(13Z)); TG(20:1(11Z)/16:1(9Z)/24:1(15Z)); TG(20:1(11Z)/16:1(9Z)/18:2(9Z,12Z)); TG(20:1(11Z)/16:1(9Z)/18:3(6Z,9Z,12Z)); TG(20:1(11Z)/16:1(9Z)/20:2n6); TG(20:1(11Z)/16:1(9Z)/20:3n6); TG(20:1(11Z)/16:1(9Z)/20:4(5Z,8Z,11Z,14Z)); TG(20:1(11Z)/16:1(9Z)/22:2(13Z,16Z)); TG(20:1(11Z)/16:1(9Z)/22:4(7Z,10Z,13Z,16Z)); TG(20:1(11Z)/16:1(9Z)/22:5(4Z,7Z,10Z,13Z,16Z)); TG(20:1(11Z)/16:1(9Z)/18:3(9Z,12Z,15Z)); TG(20:1(11Z)/16:1(9Z)/18:4(6Z,9Z,12Z,15Z)); TG(20:1(11Z)/16:1(9Z)/20:4(8Z,11Z,14Z,17Z)); TG(20:1(11Z)/16:1(9Z)/20:5(5Z,8Z,11Z,14Z,17Z)); TG(20:1(11Z)/16:1(9Z)/22:5(7Z,10Z,13Z,16Z,19Z)); TG(20:1(11Z)/16:1(9Z)/22:6(4Z,7Z,10Z,13Z,16Z,19Z)); TG(20:1(11Z)/16:1(9Z)/O-18:0); TG(20:1(11Z)/18:1(11Z)/20:1(11Z)); TG(20:1(11Z)/18:1(11Z)/20:3(5Z,8Z,11Z)); TG(20:1(11Z)/18:1(11Z)/22:1(13Z)); TG(20:1(11Z)/18:1(11Z)/24:1(15Z)); TG(20:1(11Z)/18:1(11Z)/18:2(9Z,12Z)); TG(20:1(11Z)/18:1(11Z)/18:3(6Z,9Z,12Z)); TG(20:1(11Z)/18:1(11Z)/20:2n6); TG(20:1(11Z)/18:1(11Z)/20:3n6); TG(20:1(11Z)/18:1(11Z)/20:4(5Z,8Z,11Z,14Z)); TG(20:1(11Z)/18:1(11Z)/22:2(13Z,16Z)); TG(20:1(11Z)/18:1(11Z)/22:4(7Z,10Z,13Z,16Z)); TG(20:1(11Z)/18:1(11Z)/22:5(4Z,7Z,10Z,13Z,16Z)); TG(20:1(11Z)/18:1(11Z)/18:3(9Z,12Z,15Z)); TG(20:1(11Z)/18:1(11Z)/18:4(6Z,9Z,12Z,15Z)); TG(20:1(11Z)/18:1(11Z)/20:4(8Z,11Z,14Z,17Z)); TG(20:1(11Z)/18:1(11Z)/20:5(5Z,8Z,11Z,14Z,17Z)); TG(20:1(11Z)/18:1(11Z)/22:5(7Z,10Z,13Z,16Z,19Z)); TG(20:1(11Z)/18:1(11Z)/22:6(4Z,7Z,10Z,13Z,16Z,19Z)); TG(20:1(11Z)/18:1(11Z)/O-18:0); TG(20:1(11Z)/18:1(9Z)/20:1(11Z)); TG(20:1(11Z)/18:1(9Z)/20:3(5Z,8Z,11Z)); TG(20:1(11Z)/18:1(9Z)/22:1(13Z)); TG(20:1(11Z)/18:1(9Z)/24:1(15Z)); TG(20:1(11Z)/18:1(9Z)/18:2(9Z,12Z)); TG(20:1(11Z)/18:1(9Z)/18:3(6Z,9Z,12Z)); TG(20:1(11Z)/18:1(9Z)/20:2n6); TG(20:1(11Z)/18:1(9Z)/20:3n6); TG(20:1(11Z)/18:1(9Z)/20:4(5Z,8Z,11Z,14Z)); TG(20:1(11Z)/18:1(9Z)/22:2(13Z,16Z)); TG(20:1(11Z)/18:1(9Z)/22:4(7Z,10Z,13Z,16Z)); TG(20:1(11Z)/18:1(9Z)/22:5(4Z,7Z,10Z,13Z,16Z)); TG(20:1(11Z)/18:1(9Z)/18:3(9Z,12Z,15Z)); TG(20:1(11Z)/18:1(9Z)/18:4(6Z,9Z,12Z,15Z)); TG(20:1(11Z)/18:1(9Z)/20:4(8Z,11Z,14Z,17Z)); TG(20:1(11Z)/18:1(9Z)/20:5(5Z,8Z,11Z,14Z,17Z)); TG(20:1(11Z)/18:1(9Z)/22:5(7Z,10Z,13Z,16Z,19Z)); TG(20:1(11Z)/18:1(9Z)/22:6(4Z,7Z,10Z,13Z,16Z,19Z)); TG(20:1(11Z)/18:1(9Z)/O-18:0); TG(20:1(11Z)/20:1(11Z)/20:3(5Z,8Z,11Z)); TG(20:1(11Z)/20:1(11Z)/22:1(13Z)); TG(20:1(11Z)/20:1(11Z)/24:1(15Z)); TG(20:1(11Z)/20:1(11Z)/18:2(9Z,12Z)); TG(20:1(11Z)/20:1(11Z)/18:3(6Z,9Z,12Z)); TG(20:1(11Z)/20:1(11Z)/20:2n6); TG(20:1(11Z)/20:1(11Z)/20:3n6); TG(20:1(11Z)/20:1(11Z)/22:2(13Z,16Z)); TG(20:1(11Z)/20:1(11Z)/22:4(7Z,10Z,13Z,16Z)); TG(20:1(11Z)/20:1(11Z)/22:5(4Z,7Z,10Z,13Z,16Z)); TG(20:1(11Z)/20:1(11Z)/18:3(9Z,12Z,15Z)); TG(20:1(11Z)/20:1(11Z)/18:4(6Z,9Z,12Z,15Z)); TG(20:1(11Z)/20:1(11Z)/20:4(8Z,11Z,14Z,17Z)); TG(20:1(11Z)/20:1(11Z)/20:5(5Z,8Z,11Z,14Z,17Z)); TG(20:1(11Z)/20:1(11Z)/22:5(7Z,10Z,13Z,16Z,19Z)); TG(20:1(11Z)/20:1(11Z)/22:6(4Z,7Z,10Z,13Z,16Z,19Z)); TG(20:1(11Z)/20:1(11Z)/O-18:0); TG(20:1(11Z)/20:3(5Z,8Z,11Z)/20:1(11Z)); TG(20:1(11Z)/20:3(5Z,8Z,11Z)/20:3(5Z,8Z,11Z)); TG(20:1(11Z)/20:3(5Z,8Z,11Z)/22:1(13Z)); TG(20:1(11Z)/20:3(5Z,8Z,11Z)/24:1(15Z)); TG(20:1(11Z)/20:3(5Z,8Z,11Z)/18:2(9Z,12Z)); TG(20:1(11Z)/20:3(5Z,8Z,11Z)/18:3(6Z,9Z,12Z)); TG(20:1(11Z)/20:3(5Z,8Z,11Z)/20:2n6); TG(20:1(11Z)/20:3(5Z,8Z,11Z)/20:3n6); TG(20:1(11Z)/20:3(5Z,8Z,11Z)/20:4(5Z,8Z,11Z,14Z)); TG(20:1(11Z)/20:3(5Z,8Z,11Z)/22:2(13Z,16Z)); TG(20:1(11Z)/20:3(5Z,8Z,11Z)/22:4(7Z,10Z,13Z,16Z)); TG(20:1(11Z)/20:3(5Z,8Z,11Z)/22:5(4Z,7Z,10Z,13Z,16Z)); TG(20:1(11Z)/20:3(5Z,8Z,11Z)/18:3(9Z,12Z,15Z)); TG(20:1(11Z)/20:3(5Z,8Z,11Z)/18:4(6Z,9Z,12Z,15Z)); TG(20:1(11Z)/20:3(5Z,8Z,11Z)/20:4(8Z,11Z,14Z,17Z)); TG(20:1(11Z)/20:3(5Z,8Z,11Z)/20:5(5Z,8Z,11Z,14Z,17Z)); TG(20:1(11Z)/20:3(5Z,8Z,11Z)/22:5(7Z,10Z,13Z,16Z,19Z)); TG(20:1(11Z)/20:3(5Z,8Z,11Z)/22:6(4Z,7Z,10Z,13Z,16Z,19Z)); TG(20:1(11Z)/20:3(5Z,8Z,11Z)/O-18:0); TG(20:1(11Z)/22:1(13Z)/20:1(11Z)); TG(20:1(11Z)/22:1(13Z)/20:3(5Z,8Z,11Z)); TG(20:1(11Z)/22:1(13Z)/22:1(13Z)); TG(20:1(11Z)/22:1(13Z)/24:1(15Z)); TG(20:1(11Z)/22:1(13Z)/18:2(9Z,12Z)); TG(20:1(11Z)/22:1(13Z)/18:3(6Z,9Z,12Z)); TG(20:1(11Z)/22:1(13Z)/20:2n6); TG(20:1(11Z)/22:1(13Z)/20:3n6); TG(20:1(11Z)/22:1(13Z)/20:4(5Z,8Z,11Z,14Z)); TG(20:1(11Z)/22:1(13Z)/22:2(13Z,16Z)); TG(20:1(11Z)/22:1(13Z)/22:4(7Z,10Z,13Z,16Z)); TG(20:1(11Z)/22:1(13Z)/22:5(4Z,7Z,10Z,13Z,16Z)); TG(20:1(11Z)/22:1(13Z)/18:3(9Z,12Z,15Z)); TG(20:1(11Z)/22:1(13Z)/18:4(6Z,9Z,12Z,15Z)); TG(20:1(11Z)/22:1(13Z)/20:4(8Z,11Z,14Z,17Z)); TG(20:1(11Z)/22:1(13Z)/20:5(5Z,8Z,11Z,14Z,17Z)); TG(20:1(11Z)/22:1(13Z)/22:5(7Z,10Z,13Z,16Z,19Z)); TG(20:1(11Z)/22:1(13Z)/22:6(4Z,7Z,10Z,13Z,16Z,19Z)); TG(20:1(11Z)/22:1(13Z)/O-18:0); TG(20:1(11Z)/24:1(15Z)/20:1(11Z)); TG(20:1(11Z)/24:1(15Z)/20:3(5Z,8Z,11Z)); TG(20:1(11Z)/24:1(15Z)/22:1(13Z)); TG(20:1(11Z)/24:1(15Z)/24:1(15Z)); TG(20:1(11Z)/24:1(15Z)/18:2(9Z,12Z)); TG(20:1(11Z)/24:1(15Z)/18:3(6Z,9Z,12Z)); TG(20:1(11Z)/24:1(15Z)/20:2n6); TG(20:1(11Z)/24:1(15Z)/20:3n6); TG(20:1(11Z)/24:1(15Z)/20:4(5Z,8Z,11Z,14Z)); TG(20:1(11Z)/24:1(15Z)/22:2(13Z,16Z)); TG(20:1(11Z)/24:1(15Z)/22:4(7Z,10Z,13Z,16Z)); TG(20:1(11Z)/24:1(15Z)/22:5(4Z,7Z,10Z,13Z,16Z)); TG(20:1(11Z)/24:1(15Z)/18:3(9Z,12Z,15Z)); TG(20:1(11Z)/24:1(15Z)/18:4(6Z,9Z,12Z,15Z)); TG(20:1(11Z)/24:1(15Z)/20:4(8Z,11Z,14Z,17Z)); TG(20:1(11Z)/24:1(15Z)/20:5(5Z,8Z,11Z,14Z,17Z)); TG(20:1(11Z)/24:1(15Z)/22:5(7Z,10Z,13Z,16Z,19Z)); TG(20:1(11Z)/24:1(15Z)/22:6(4Z,7Z,10Z,13Z,16Z,19Z)); TG(20:1(11Z)/24:1(15Z)/O-18:0); TG(20:1(11Z)/18:2(9Z,12Z)/20:1(11Z)); TG(20:1(11Z)/18:2(9Z,12Z)/20:3(5Z,8Z,11Z)); TG(20:1(11Z)/18:2(9Z,12Z)/22:1(13Z)); TG(20:1(11Z)/18:2(9Z,12Z)/24:1(15Z)); TG(20:1(11Z)/18:2(9Z,12Z)/18:2(9Z,12Z)); TG(20:1(11Z)/18:2(9Z,12Z)/18:3(6Z,9Z,12Z)); TG(20:1(11Z)/18:2(9Z,12Z)/20:2n6); TG(20:1(11Z)/18:2(9Z,12Z)/20:3n6); TG(20:1(11Z)/18:2(9Z,12Z)/20:4(5Z,8Z,11Z,14Z)); TG(20:1(11Z)/18:2(9Z,12Z)/22:2(13Z,16Z)); TG(20:1(11Z)/18:2(9Z,12Z)/22:4(7Z,10Z,13Z,16Z)); TG(20:1(11Z)/18:2(9Z,12Z)/22:5(4Z,7Z,10Z,13Z,16Z)); TG(20:1(11Z)/18:2(9Z,12Z)/18:3(9Z,12Z,15Z)); TG(20:1(11Z)/18:2(9Z,12Z)/18:4(6Z,9Z,12Z,15Z)); TG(20:1(11Z)/18:2(9Z,12Z)/20:4(8Z,11Z,14Z,17Z)); TG(20:1(11Z)/18:2(9Z,12Z)/20:5(5Z,8Z,11Z,14Z,17Z)); TG(20:1(11Z)/18:2(9Z,12Z)/22:5(7Z,10Z,13Z,16Z,19Z)); TG(20:1(11Z)/18:2(9Z,12Z)/22:6(4Z,7Z,10Z,13Z,16Z,19Z)); TG(20:1(11Z)/18:2(9Z,12Z)/O-18:0); TG(20:1(11Z)/18:3(6Z,9Z,12Z)/20:1(11Z)); TG(20:1(11Z)/18:3(6Z,9Z,12Z)/20:3(5Z,8Z,11Z)); TG(20:1(11Z)/18:3(6Z,9Z,12Z)/22:1(13Z)); TG(20:1(11Z)/18:3(6Z,9Z,12Z)/24:1(15Z)); TG(20:1(11Z)/18:3(6Z,9Z,12Z)/18:2(9Z,12Z)); TG(20:1(11Z)/18:3(6Z,9Z,12Z)/18:3(6Z,9Z,12Z)); TG(20:1(11Z)/18:3(6Z,9Z,12Z)/20:2n6); TG(20:1(11Z)/18:3(6Z,9Z,12Z)/20:3n6); TG(20:1(11Z)/18:3(6Z,9Z,12Z)/20:4(5Z,8Z,11Z,14Z)); TG(20:1(11Z)/18:3(6Z,9Z,12Z)/22:2(13Z,16Z)); TG(20:1(11Z)/18:3(6Z,9Z,12Z)/22:4(7Z,10Z,13Z,16Z)); TG(20:1(11Z)/18:3(6Z,9Z,12Z)/22:5(4Z,7Z,10Z,13Z,16Z)); TG(20:1(11Z)/18:3(6Z,9Z,12Z)/18:3(9Z,12Z,15Z)); TG(20:1(11Z)/18:3(6Z,9Z,12Z)/18:4(6Z,9Z,12Z,15Z)); TG(20:1(11Z)/18:3(6Z,9Z,12Z)/20:4(8Z,11Z,14Z,17Z)); TG(20:1(11Z)/18:3(6Z,9Z,12Z)/20:5(5Z,8Z,11Z,14Z,17Z)); TG(20:1(11Z)/18:3(6Z,9Z,12Z)/22:5(7Z,10Z,13Z,16Z,19Z)); TG(20:1(11Z)/18:3(6Z,9Z,12Z)/22:6(4Z,7Z,10Z,13Z,16Z,19Z)); TG(20:1(11Z)/18:3(6Z,9Z,12Z)/O-18:0); TG(20:1(11Z)/20:2n6/20:1(11Z)); TG(20:1(11Z)/20:2n6/20:3(5Z,8Z,11Z)); TG(20:1(11Z)/20:2n6/22:1(13Z)); TG(20:1(11Z)/20:2n6/24:1(15Z)); TG(20:1(11Z)/20:2n6/18:2(9Z,12Z)); TG(20:1(11Z)/20:2n6/18:3(6Z,9Z,12Z)); TG(20:1(11Z)/20:2n6/20:2n6); TG(20:1(11Z)/20:2n6/20:3n6); TG(20:1(11Z)/20:2n6/20:4(5Z,8Z,11Z,14Z)); TG(20:1(11Z)/20:2n6/22:2(13Z,16Z)); TG(20:1(11Z)/20:2n6/22:4(7Z,10Z,13Z,16Z)); TG(20:1(11Z)/20:2n6/22:5(4Z,7Z,10Z,13Z,16Z)); TG(20:1(11Z)/20:2n6/18:3(9Z,12Z,15Z)); TG(20:1(11Z)/20:2n6/18:4(6Z,9Z,12Z,15Z)); TG(20:1(11Z)/20:2n6/20:4(8Z,11Z,14Z,17Z)); TG(20:1(11Z)/20:2n6/20:5(5Z,8Z,11Z,14Z,17Z)); TG(20:1(11Z)/20:2n6/22:5(7Z,10Z,13Z,16Z,19Z)); TG(20:1(11Z)/20:2n6/22:6(4Z,7Z,10Z,13Z,16Z,19Z)); TG(20:1(11Z)/20:2n6/O-18:0); TG(20:1(11Z)/20:3n6/20:1(11Z)); TG(20:1(11Z)/20:3n6/20:3(5Z,8Z,11Z)); TG(20:1(11Z)/20:3n6/22:1(13Z)); TG(20:1(11Z)/20:3n6/24:1(15Z)); TG(20:1(11Z)/20:3n6/18:2(9Z,12Z)); TG(20:1(11Z)/20:3n6/18:3(6Z,9Z,12Z)); TG(20:1(11Z)/20:3n6/20:2n6); TG(20:1(11Z)/20:3n6/20:3n6); TG(20:1(11Z)/20:3n6/20:4(5Z,8Z,11Z,14Z)); TG(20:1(11Z)/20:3n6/22:2(13Z,16Z)); TG(20:1(11Z)/20:3n6/22:4(7Z,10Z,13Z,16Z)); TG(20:1(11Z)/20:3n6/22:5(4Z,7Z,10Z,13Z,16Z)); TG(20:1(11Z)/20:3n6/18:3(9Z,12Z,15Z)); TG(20:1(11Z)/20:3n6/18:4(6Z,9Z,12Z,15Z)); TG(20:1(11Z)/20:3n6/20:4(8Z,11Z,14Z,17Z)); TG(20:1(11Z)/20:3n6/20:5(5Z,8Z,11Z,14Z,17Z)); TG(20:1(11Z)/20:3n6/22:5(7Z,10Z,13Z,16Z,19Z)); TG(20:1(11Z)/20:3n6/22:6(4Z,7Z,10Z,13Z,16Z,19Z)); TG(20:1(11Z)/20:3n6/O-18:0); TG(20:1(11Z)/20:4(5Z,8Z,11Z,14Z)/20:1(11Z)); TG(20:1(11Z)/20:4(5Z,8Z,11Z,14Z)/20:3(5Z,8Z,11Z)); TG(20:1(11Z)/20:4(5Z,8Z,11Z,14Z)/22:1(13Z)); TG(20:1(11Z)/20:4(5Z,8Z,11Z,14Z)/24:1(15Z)); TG(20:1(11Z)/20:4(5Z,8Z,11Z,14Z)/18:2(9Z,12Z)); TG(20:1(11Z)/20:4(5Z,8Z,11Z,14Z)/18:3(6Z,9Z,12Z)); TG(20:1(11Z)/20:4(5Z,8Z,11Z,14Z)/20:2n6); TG(20:1(11Z)/20:4(5Z,8Z,11Z,14Z)/20:3n6); TG(20:1(11Z)/20:4(5Z,8Z,11Z,14Z)/22:2(13Z,16Z)); TG(20:1(11Z)/20:4(5Z,8Z,11Z,14Z)/22:4(7Z,10Z,13Z,16Z)); TG(20:1(11Z)/20:4(5Z,8Z,11Z,14Z)/22:5(4Z,7Z,10Z,13Z,16Z)); TG(20:1(11Z)/20:4(5Z,8Z,11Z,14Z)/18:3(9Z,12Z,15Z)); TG(20:1(11Z)/20:4(5Z,8Z,11Z,14Z)/18:4(6Z,9Z,12Z,15Z)); TG(20:1(11Z)/20:4(5Z,8Z,11Z,14Z)/20:4(8Z,11Z,14Z,17Z)); TG(20:1(11Z)/20:4(5Z,8Z,11Z,14Z)/20:5(5Z,8Z,11Z,14Z,17Z)); TG(20:1(11Z)/20:4(5Z,8Z,11Z,14Z)/22:5(7Z,10Z,13Z,16Z,19Z)); TG(20:1(11Z)/20:4(5Z,8Z,11Z,14Z)/22:6(4Z,7Z,10Z,13Z,16Z,19Z)); TG(20:1(11Z)/20:4(5Z,8Z,11Z,14Z)/O-18:0); TG(20:1(11Z)/22:2(13Z,16Z)/20:1(11Z)); TG(20:1(11Z)/22:2(13Z,16Z)/20:3(5Z,8Z,11Z)); TG(20:1(11Z)/22:2(13Z,16Z)/22:1(13Z)); TG(20:1(11Z)/22:2(13Z,16Z)/24:1(15Z)); TG(20:1(11Z)/22:2(13Z,16Z)/18:2(9Z,12Z)); TG(20:1(11Z)/22:2(13Z,16Z)/18:3(6Z,9Z,12Z)); TG(20:1(11Z)/22:2(13Z,16Z)/20:2n6); TG(20:1(11Z)/22:2(13Z,16Z)/20:3n6); TG(20:1(11Z)/22:2(13Z,16Z)/20:4(5Z,8Z,11Z,14Z)); TG(20:1(11Z)/22:2(13Z,16Z)/22:2(13Z,16Z)); TG(20:1(11Z)/22:2(13Z,16Z)/22:4(7Z,10Z,13Z,16Z)); TG(20:1(11Z)/22:2(13Z,16Z)/22:5(4Z,7Z,10Z,13Z,16Z)); TG(20:1(11Z)/22:2(13Z,16Z)/18:3(9Z,12Z,15Z)); TG(20:1(11Z)/22:2(13Z,16Z)/18:4(6Z,9Z,12Z,15Z)); TG(20:1(11Z)/22:2(13Z,16Z)/20:4(8Z,11Z,14Z,17Z)); TG(20:1(11Z)/22:2(13Z,16Z)/20:5(5Z,8Z,11Z,14Z,17Z)); TG(20:1(11Z)/22:2(13Z,16Z)/22:5(7Z,10Z,13Z,16Z,19Z)); TG(20:1(11Z)/22:2(13Z,16Z)/22:6(4Z,7Z,10Z,13Z,16Z,19Z)); TG(20:1(11Z)/22:2(13Z,16Z)/O-18:0); TG(20:1(11Z)/22:4(7Z,10Z,13Z,16Z)/20:1(11Z)); TG(20:1(11Z)/22:4(7Z,10Z,13Z,16Z)/20:3(5Z,8Z,11Z)); TG(20:1(11Z)/22:4(7Z,10Z,13Z,16Z)/22:1(13Z)); TG(20:1(11Z)/22:4(7Z,10Z,13Z,16Z)/24:1(15Z)); TG(20:1(11Z)/22:4(7Z,10Z,13Z,16Z)/18:2(9Z,12Z)); TG(20:1(11Z)/22:4(7Z,10Z,13Z,16Z)/18:3(6Z,9Z,12Z)); TG(20:1(11Z)/22:4(7Z,10Z,13Z,16Z)/20:2n6); TG(20:1(11Z)/22:4(7Z,10Z,13Z,16Z)/20:3n6); TG(20:1(11Z)/22:4(7Z,10Z,13Z,16Z)/20:4(5Z,8Z,11Z,14Z)); TG(20:1(11Z)/22:4(7Z,10Z,13Z,16Z)/22:2(13Z,16Z)); TG(20:1(11Z)/22:4(7Z,10Z,13Z,16Z)/22:4(7Z,10Z,13Z,16Z)); TG(20:1(11Z)/22:4(7Z,10Z,13Z,16Z)/22:5(4Z,7Z,10Z,13Z,16Z)); TG(20:1(11Z)/22:4(7Z,10Z,13Z,16Z)/18:3(9Z,12Z,15Z)); TG(20:1(11Z)/22:4(7Z,10Z,13Z,16Z)/18:4(6Z,9Z,12Z,15Z)); TG(20:1(11Z)/22:4(7Z,10Z,13Z,16Z)/20:4(8Z,11Z,14Z,17Z)); TG(20:1(11Z)/22:4(7Z,10Z,13Z,16Z)/20:5(5Z,8Z,11Z,14Z,17Z)); TG(20:1(11Z)/22:4(7Z,10Z,13Z,16Z)/22:5(7Z,10Z,13Z,16Z,19Z)); TG(20:1(11Z)/22:4(7Z,10Z,13Z,16Z)/22:6(4Z,7Z,10Z,13Z,16Z,19Z)); TG(20:1(11Z)/22:4(7Z,10Z,13Z,16Z)/O-18:0); TG(20:1(11Z)/22:5(4Z,7Z,10Z,13Z,16Z)/20:1(11Z)); TG(20:1(11Z)/22:5(4Z,7Z,10Z,13Z,16Z)/20:3(5Z,8Z,11Z)); TG(20:1(11Z)/22:5(4Z,7Z,10Z,13Z,16Z)/22:1(13Z)); TG(20:1(11Z)/22:5(4Z,7Z,10Z,13Z,16Z)/24:1(15Z)); TG(20:1(11Z)/22:5(4Z,7Z,10Z,13Z,16Z)/18:2(9Z,12Z)); TG(20:1(11Z)/22:5(4Z,7Z,10Z,13Z,16Z)/18:3(6Z,9Z,12Z)); TG(20:1(11Z)/22:5(4Z,7Z,10Z,13Z,16Z)/20:2n6); TG(20:1(11Z)/22:5(4Z,7Z,10Z,13Z,16Z)/20:3n6); TG(20:1(11Z)/22:5(4Z,7Z,10Z,13Z,16Z)/20:4(5Z,8Z,11Z,14Z)); TG(20:1(11Z)/22:5(4Z,7Z,10Z,13Z,16Z)/22:2(13Z,16Z)); TG(20:1(11Z)/22:5(4Z,7Z,10Z,13Z,16Z)/22:4(7Z,10Z,13Z,16Z)); TG(20:1(11Z)/22:5(4Z,7Z,10Z,13Z,16Z)/22:5(4Z,7Z,10Z,13Z,16Z)); TG(20:1(11Z)/22:5(4Z,7Z,10Z,13Z,16Z)/18:3(9Z,12Z,15Z)); TG(20:1(11Z)/22:5(4Z,7Z,10Z,13Z,16Z)/18:4(6Z,9Z,12Z,15Z)); TG(20:1(11Z)/22:5(4Z,7Z,10Z,13Z,16Z)/20:4(8Z,11Z,14Z,17Z)); TG(20:1(11Z)/22:5(4Z,7Z,10Z,13Z,16Z)/20:5(5Z,8Z,11Z,14Z,17Z)); TG(20:1(11Z)/22:5(4Z,7Z,10Z,13Z,16Z)/22:5(7Z,10Z,13Z,16Z,19Z)); TG(20:1(11Z)/22:5(4Z,7Z,10Z,13Z,16Z)/22:6(4Z,7Z,10Z,13Z,16Z,19Z)); TG(20:1(11Z)/22:5(4Z,7Z,10Z,13Z,16Z)/O-18:0); TG(20:1(11Z)/18:3(9Z,12Z,15Z)/20:1(11Z)); TG(20:1(11Z)/18:3(9Z,12Z,15Z)/20:3(5Z,8Z,11Z)); TG(20:1(11Z)/18:3(9Z,12Z,15Z)/22:1(13Z)); TG(20:1(11Z)/18:3(9Z,12Z,15Z)/24:1(15Z)); TG(20:1(11Z)/18:3(9Z,12Z,15Z)/18:2(9Z,12Z)); TG(20:1(11Z)/18:3(9Z,12Z,15Z)/18:3(6Z,9Z,12Z)); TG(20:1(11Z)/18:3(9Z,12Z,15Z)/20:2n6); TG(20:1(11Z)/18:3(9Z,12Z,15Z)/20:3n6); TG(20:1(11Z)/18:3(9Z,12Z,15Z)/20:4(5Z,8Z,11Z,14Z)); TG(20:1(11Z)/18:3(9Z,12Z,15Z)/22:2(13Z,16Z)); TG(20:1(11Z)/18:3(9Z,12Z,15Z)/22:4(7Z,10Z,13Z,16Z)); TG(20:1(11Z)/18:3(9Z,12Z,15Z)/22:5(4Z,7Z,10Z,13Z,16Z)); TG(20:1(11Z)/18:3(9Z,12Z,15Z)/18:3(9Z,12Z,15Z)); TG(20:1(11Z)/18:3(9Z,12Z,15Z)/18:4(6Z,9Z,12Z,15Z)); TG(20:1(11Z)/18:3(9Z,12Z,15Z)/20:4(8Z,11Z,14Z,17Z)); TG(20:1(11Z)/18:3(9Z,12Z,15Z)/20:5(5Z,8Z,11Z,14Z,17Z)); TG(20:1(11Z)/18:3(9Z,12Z,15Z)/22:5(7Z,10Z,13Z,16Z,19Z)); TG(20:1(11Z)/18:3(9Z,12Z,15Z)/22:6(4Z,7Z,10Z,13Z,16Z,19Z)); TG(20:1(11Z)/18:3(9Z,12Z,15Z)/O-18:0); TG(20:1(11Z)/18:4(6Z,9Z,12Z,15Z)/20:1(11Z)); TG(20:1(11Z)/18:4(6Z,9Z,12Z,15Z)/20:3(5Z,8Z,11Z)); TG(20:1(11Z)/18:4(6Z,9Z,12Z,15Z)/22:1(13Z)); TG(20:1(11Z)/18:4(6Z,9Z,12Z,15Z)/24:1(15Z)); TG(20:1(11Z)/18:4(6Z,9Z,12Z,15Z)/18:2(9Z,12Z)); TG(20:1(11Z)/18:4(6Z,9Z,12Z,15Z)/18:3(6Z,9Z,12Z)); TG(20:1(11Z)/18:4(6Z,9Z,12Z,15Z)/20:2n6); TG(20:1(11Z)/18:4(6Z,9Z,12Z,15Z)/20:3n6); TG(20:1(11Z)/18:4(6Z,9Z,12Z,15Z)/20:4(5Z,8Z,11Z,14Z)); TG(20:1(11Z)/18:4(6Z,9Z,12Z,15Z)/22:2(13Z,16Z)); TG(20:1(11Z)/18:4(6Z,9Z,12Z,15Z)/22:4(7Z,10Z,13Z,16Z)); TG(20:1(11Z)/18:4(6Z,9Z,12Z,15Z)/22:5(4Z,7Z,10Z,13Z,16Z)); TG(20:1(11Z)/18:4(6Z,9Z,12Z,15Z)/18:3(9Z,12Z,15Z))